pcSecKmarx (edkerk/pcSecYeastSpecies): Transport (part 28 of 103)
Organism: an organism or community that the file does not name
21455 reactions and 269 genes.
The model file names no subsystems; reactions are grouped by the subsystem or pathway that their identifiers have in BiGG, VMH, KEGG or MetaCyc, so a group may be only a fragment of its pathway.

reaction | equation | compartment | EC | gene rule | PMID
KLMA_60263_ERNG_FLIV_NG_Mns1p_complex ER demanosylation I | 2 H2O[endoplasmic reticulum] + KLMA_60263_M9 [endoplasmic reticulum] → 2 D-mannose [endoplasmic reticulum] + KLMA_60263_M8 [endoplasmic reticulum] | several | - | - | -
KLMA_60263_M8_COPII_TransM_ERGL1B_sec_Sec12p_Sar1p_Sec23p_Sec24p_Bet1p_Bos1p_complex Pre budding complex forming for soluble proteins | H2O[endoplasmic reticulum] + GTP [endoplasmic reticulum] + KLMA_60263_M8 [endoplasmic reticulum] → H+[endoplasmic reticulum] + GDP [endoplasmic reticulum] + phosphate [endoplasmic reticulum] + KLMA_60263_M8_COP_coated [endoplasmic reticulum] | several | - | - | -
KLMA_60263_M8_COPII_common_ERGLA_Sec12p_Sar1p_Sec23p_Sec24p_Erv29p COPII formation | KLMA_60263_M8_COP_coated [endoplasmic reticulum] → KLMA 60263 M8 COP coated [cytoplasm] | several | - | - | -
KLMA_60263_M8_COPII_common_ERGLA_Ypt1p_Uso1p_bug1p_Bet3p_Bet5p_Trs20p_Trs23p_Trs31p_Trs33p COPII fusion | H2O [cytoplasm] + GTP [cytoplasm] + KLMA 60263 M8 COP coated [cytoplasm] → H+ [cytoplasm] + phosphate [cytoplasm] + GDP [cytoplasm] + KLMA 60263 M8[Golgi] [Golgi] | several | - | - | -
KLMA 60263 M9 ERAD misfold sec Kar2p complex | 10 H2O[endoplasmic reticulum] + 10 ATP [endoplasmic reticulum] + KLMA_60263_M9 [endoplasmic reticulum] → 10 H+[endoplasmic reticulum] + 10 phosphate [endoplasmic reticulum] + 10 ADP [endoplasmic reticulum] + KLMA_60263_M9_misf [endoplasmic reticulum] | several | - | - | -
KLMA_60263_M9_ER demanosylation_s_ERAD3A_sec_Mns1p_complex | 2 H2O[endoplasmic reticulum] + KLMA_60263_M9_misf_G1 [endoplasmic reticulum] → 2 D-mannose [endoplasmic reticulum] + KLMA_60263_M9_misf_G2 [endoplasmic reticulum] | several | - | - | -
KLMA_60263_M9_ERNG_FL_NG_Htm1p_Pdi1P complex ER demanosylation | 2 H2O[endoplasmic reticulum] + KLMA_60263_M9_misf_G2 [endoplasmic reticulum] → 2 D-mannose [endoplasmic reticulum] + KLMA_60263_M9_misf_G3 [endoplasmic reticulum] | several | - | - | -
KLMA 60263 M9 cycle accumulation sec acc kar2p complex | 100 H2O[endoplasmic reticulum] + 100 ATP [endoplasmic reticulum] + KLMA_60263_M9_misf2 [endoplasmic reticulum] → 100 H+[endoplasmic reticulum] + 100 phosphate [endoplasmic reticulum] + 100 ADP [endoplasmic reticulum] + KLMA_60263_M9_misfolding_acc [endoplasmic reticulum] | several | - | - | -
KLMA 60275 ERAD misfold sec Kar2p complex | 11 H2O[endoplasmic reticulum] + 11 ATP [endoplasmic reticulum] + KLMA_60275 [endoplasmic reticulum] → 11 H+[endoplasmic reticulum] + 11 phosphate [endoplasmic reticulum] + 11 ADP [endoplasmic reticulum] + KLMA_60275_misf [endoplasmic reticulum] | several | - | - | -
KLMA 60275 cycle accumulation sec acc kar2p complex | 110 H2O[endoplasmic reticulum] + 110 ATP [endoplasmic reticulum] + KLMA_60275_misf2 [endoplasmic reticulum] → 110 H+[endoplasmic reticulum] + 110 phosphate [endoplasmic reticulum] + 110 ADP [endoplasmic reticulum] + KLMA_60275_misfolding_acc [endoplasmic reticulum] | several | - | - | -
KLMA_60275_COPII_TransM_ERGL1B_sec_Sec12p_Sar1p_Sec23p_Sec24p_Bet1p_Bos1p_complex Pre budding complex forming for soluble proteins | H2O[endoplasmic reticulum] + GTP [endoplasmic reticulum] + KLMA_60275 [endoplasmic reticulum] → H+[endoplasmic reticulum] + GDP [endoplasmic reticulum] + phosphate [endoplasmic reticulum] + KLMA_60275_COP_coated [endoplasmic reticulum] | several | - | - | -
KLMA_60275_COPII_common_ERGLA_Sec12p_Sar1p_Sec23p_Sec24p_Erv29p COPII formation | KLMA_60275_COP_coated [endoplasmic reticulum] → KLMA 60275 COP coated [cytoplasm] | several | - | - | -
KLMA_60275_COPII_common_ERGLA_Ypt1p_Uso1p_bug1p_Bet3p_Bet5p_Trs20p_Trs23p_Trs31p_Trs33p COPII fusion | H2O [cytoplasm] + GTP [cytoplasm] + KLMA 60275 COP coated [cytoplasm] → H+ [cytoplasm] + phosphate [cytoplasm] + GDP [cytoplasm] + KLMA_60275[Golgi] [Golgi] | several | - | - | -
KLMA_60281_GPI_removal of the unsaturated acyl chain at the sn-2 position of diacylglycerol to form lyso-GPI_Per1p | H2O[endoplasmic reticulum] + KLMA_60281_GPI_G2 [endoplasmic reticulum] → oleate [endoplasmic reticulum] + KLMA_60281_GPI_G3 [endoplasmic reticulum] | several | - | - | -
KLMA_60281_GPI_G6_M9_ER demanosylation_s_ERAD3A_sec_Mns1p_complex | H2O[endoplasmic reticulum] + KLMA_60281_GPI_G6_M9_misf_G1 [endoplasmic reticulum] → D-mannose [endoplasmic reticulum] + KLMA_60281_GPI_G6_M9_misf_G2 [endoplasmic reticulum] | several | - | - | -
KLMA_60281_GPI_G6_M9_ERNG_FL_NG_Htm1p_Pdi1P complex ER demanosylation | H2O[endoplasmic reticulum] + KLMA_60281_GPI_G6_M9_misf_G2 [endoplasmic reticulum] → D-mannose [endoplasmic reticulum] + KLMA_60281_GPI_G6_M9_misf_G3 [endoplasmic reticulum] | several | - | - | -
KLMA 60281 GPI G6 M9 GPImisfoldII | H2O[endoplasmic reticulum] + KLMA_60281_GPI_G6_M9_misf_G3 [endoplasmic reticulum] → 6-O-2-O-alpha-D-mannosyl-(1-2)-{alpha-D-mannosyl-2-O-((2-aminoethyl)phosphoryl)-(1-2)-alpha-D-mannosyl-(1-6)-2-O-((2-aminoethyl)phosphoryl)-alpha-D-mannosyl-(1-4)-alpha-D-glucosaminyl}-O-inositol-P-ceramide C (C26) [endoplasmic reticulum] + KLMA_60281_GPI_G6_M9_misf_G4 [endoplasmic reticulum] | several | - | - | -
KLMA 60281 GPI G6 M9 cycle accumulation sec acc kar2p complex | 100 H2O[endoplasmic reticulum] + 100 ATP [endoplasmic reticulum] + KLMA_60281_GPI_G6_M9_misf2 [endoplasmic reticulum] → 100 H+[endoplasmic reticulum] + 100 phosphate [endoplasmic reticulum] + 100 ADP [endoplasmic reticulum] + KLMA_60281_GPI_G6_M9_misfolding_acc [endoplasmic reticulum] | several | - | - | -
KLMA 60294 ERAD misfold sec Kar2p complex | 5 H2O[endoplasmic reticulum] + 5 ATP [endoplasmic reticulum] + KLMA_60294 [endoplasmic reticulum] → 5 H+[endoplasmic reticulum] + 5 phosphate [endoplasmic reticulum] + 5 ADP [endoplasmic reticulum] + KLMA_60294_misf [endoplasmic reticulum] | several | - | - | -
KLMA 60294 cycle accumulation sec acc kar2p complex | 50 H2O[endoplasmic reticulum] + 50 ATP [endoplasmic reticulum] + KLMA_60294_misf2 [endoplasmic reticulum] → 50 H+[endoplasmic reticulum] + 50 phosphate [endoplasmic reticulum] + 50 ADP [endoplasmic reticulum] + KLMA_60294_misfolding_acc [endoplasmic reticulum] | several | - | - | -
KLMA_60294_COPII_TransM_ERGL1B_sec_Sec12p_Sar1p_Sec23p_Sec24p_Bet1p_Bos1p_complex Pre budding complex forming for soluble proteins | H2O[endoplasmic reticulum] + GTP [endoplasmic reticulum] + KLMA_60294 [endoplasmic reticulum] → H+[endoplasmic reticulum] + GDP [endoplasmic reticulum] + phosphate [endoplasmic reticulum] + KLMA_60294_COP_coated [endoplasmic reticulum] | several | - | - | -
KLMA_60294_COPII_common_ERGLA_Sec12p_Sar1p_Sec23p_Sec24p_Erv29p COPII formation | KLMA_60294_COP_coated [endoplasmic reticulum] → KLMA 60294 COP coated [cytoplasm] | several | - | - | -
KLMA_60294_COPII_common_ERGLA_Ypt1p_Uso1p_bug1p_Bet3p_Bet5p_Trs20p_Trs23p_Trs31p_Trs33p COPII fusion | H2O [cytoplasm] + GTP [cytoplasm] + KLMA 60294 COP coated [cytoplasm] → H+ [cytoplasm] + phosphate [cytoplasm] + GDP [cytoplasm] + KLMA_60294[Golgi] [Golgi] | several | - | - | -
KLMA_60323_ERNG_FLI_NG_Cwh41p_complex ER Glycan trimming I | 3 H2O[endoplasmic reticulum] + KLMA_60323_G3M9 [endoplasmic reticulum] → 3 D-glucose[endoplasmic reticulum] + KLMA_60323_G2M9 [endoplasmic reticulum] | several | - | - | -
KLMA_60323_ERNG_FLII_NG_Rot2p_complex ER Glycan trimming II | 3 H2O[endoplasmic reticulum] + KLMA_60323_G2M9 [endoplasmic reticulum] → 3 D-glucose[endoplasmic reticulum] + KLMA_60323_G1M9 [endoplasmic reticulum] | several | - | - | -
KLMA_60323_ERNG_FLIII_NG_Rot2p_complex ER Glycan trimming III | 3 H2O[endoplasmic reticulum] + KLMA_60323_G1M9 [endoplasmic reticulum] → 3 D-glucose[endoplasmic reticulum] + KLMA_60323_M9 [endoplasmic reticulum] | several | - | - | -
KLMA_60323_ERNG_FLIV_NG_Mns1p_complex ER demanosylation I | 3 H2O[endoplasmic reticulum] + KLMA_60323_M9 [endoplasmic reticulum] → 3 D-mannose [endoplasmic reticulum] + KLMA_60323_M8 [endoplasmic reticulum] | several | - | - | -
KLMA_60323_M8_COPII_TransM_ERGL1B_sec_Sec12p_Sar1p_Sec23p_Sec24p_Bet1p_Bos1p_complex Pre budding complex forming for soluble proteins | H2O[endoplasmic reticulum] + GTP [endoplasmic reticulum] + KLMA_60323_M8 [endoplasmic reticulum] → H+[endoplasmic reticulum] + GDP [endoplasmic reticulum] + phosphate [endoplasmic reticulum] + KLMA_60323_M8_COP_coated [endoplasmic reticulum] | several | - | - | -
KLMA_60323_M8_COPII_common_ERGLA_Sec12p_Sar1p_Sec23p_Sec24p_Erv29p COPII formation | KLMA_60323_M8_COP_coated [endoplasmic reticulum] → KLMA 60323 M8 COP coated [cytoplasm] | several | - | - | -
KLMA_60323_M8_COPII_common_ERGLA_Ypt1p_Uso1p_bug1p_Bet3p_Bet5p_Trs20p_Trs23p_Trs31p_Trs33p COPII fusion | H2O [cytoplasm] + GTP [cytoplasm] + KLMA 60323 M8 COP coated [cytoplasm] → H+ [cytoplasm] + phosphate [cytoplasm] + GDP [cytoplasm] + KLMA 60323 M8[Golgi] [Golgi] | several | - | - | -
KLMA 60323 M9 ERAD misfold sec Kar2p complex | 17 H2O[endoplasmic reticulum] + 17 ATP [endoplasmic reticulum] + KLMA_60323_M9 [endoplasmic reticulum] → 17 H+[endoplasmic reticulum] + 17 phosphate [endoplasmic reticulum] + 17 ADP [endoplasmic reticulum] + KLMA_60323_M9_misf [endoplasmic reticulum] | several | - | - | -
KLMA_60323_M9_ER demanosylation_s_ERAD3A_sec_Mns1p_complex | 3 H2O[endoplasmic reticulum] + KLMA_60323_M9_misf_G1 [endoplasmic reticulum] → 3 D-mannose [endoplasmic reticulum] + KLMA_60323_M9_misf_G2 [endoplasmic reticulum] | several | - | - | -
KLMA_60323_M9_ERNG_FL_NG_Htm1p_Pdi1P complex ER demanosylation | 3 H2O[endoplasmic reticulum] + KLMA_60323_M9_misf_G2 [endoplasmic reticulum] → 3 D-mannose [endoplasmic reticulum] + KLMA_60323_M9_misf_G3 [endoplasmic reticulum] | several | - | - | -
KLMA 60323 M9 cycle accumulation sec acc kar2p complex | 170 H2O[endoplasmic reticulum] + 170 ATP [endoplasmic reticulum] + KLMA_60323_M9_misf2 [endoplasmic reticulum] → 170 H+[endoplasmic reticulum] + 170 phosphate [endoplasmic reticulum] + 170 ADP [endoplasmic reticulum] + KLMA_60323_M9_misfolding_acc [endoplasmic reticulum] | several | - | - | -
KLMA_60327_ERNG_FLI_NG_Cwh41p_complex ER Glycan trimming I | 2 H2O[endoplasmic reticulum] + KLMA_60327_G3M9 [endoplasmic reticulum] → 2 D-glucose[endoplasmic reticulum] + KLMA_60327_G2M9 [endoplasmic reticulum] | several | - | - | -
KLMA_60327_ERNG_FLII_NG_Rot2p_complex ER Glycan trimming II | 2 H2O[endoplasmic reticulum] + KLMA_60327_G2M9 [endoplasmic reticulum] → 2 D-glucose[endoplasmic reticulum] + KLMA_60327_G1M9 [endoplasmic reticulum] | several | - | - | -
KLMA_60327_ERNG_FLIII_NG_Rot2p_complex ER Glycan trimming III | 2 H2O[endoplasmic reticulum] + KLMA_60327_G1M9 [endoplasmic reticulum] → 2 D-glucose[endoplasmic reticulum] + KLMA_60327_M9 [endoplasmic reticulum] | several | - | - | -
KLMA_60327_ERNG_FLIV_NG_Mns1p_complex ER demanosylation I | 2 H2O[endoplasmic reticulum] + KLMA_60327_M9 [endoplasmic reticulum] → 2 D-mannose [endoplasmic reticulum] + KLMA_60327_M8 [endoplasmic reticulum] | several | - | - | -
KLMA_60327_M8_s_COPII_normal_ERGL1A_sec_Sec12p_Sar1p_Sec23p_Sec24p_Erv29p_Bet1p_Bos1p_complex Pre budding complex forming for soluble proteins | H2O[endoplasmic reticulum] + GTP [endoplasmic reticulum] + KLMA_60327_M8 [endoplasmic reticulum] → H+[endoplasmic reticulum] + GDP [endoplasmic reticulum] + phosphate [endoplasmic reticulum] + KLMA_60327_M8_COP_coated [endoplasmic reticulum] | several | - | - | -
KLMA_60327_M8_COPII_common_ERGLA_Sec12p_Sar1p_Sec23p_Sec24p_Erv29p COPII formation | KLMA_60327_M8_COP_coated [endoplasmic reticulum] → KLMA 60327 M8 COP coated [cytoplasm] | several | - | - | -
KLMA_60327_M8_COPII_common_ERGLA_Ypt1p_Uso1p_bug1p_Bet3p_Bet5p_Trs20p_Trs23p_Trs31p_Trs33p COPII fusion | H2O [cytoplasm] + GTP [cytoplasm] + KLMA 60327 M8 COP coated [cytoplasm] → H+ [cytoplasm] + phosphate [cytoplasm] + GDP [cytoplasm] + KLMA 60327 M8[Golgi] [Golgi] | several | - | - | -
KLMA 60327 M9 ERAD misfold sec Kar2p complex | 17 H2O[endoplasmic reticulum] + 17 ATP [endoplasmic reticulum] + KLMA_60327_M9 [endoplasmic reticulum] → 17 H+[endoplasmic reticulum] + 17 phosphate [endoplasmic reticulum] + 17 ADP [endoplasmic reticulum] + KLMA_60327_M9_misf [endoplasmic reticulum] | several | - | - | -
KLMA_40003_GPI_the luminal part of the protein is attached to a GPI anchor via a phosphoethanolaminethe luminal part of the protein is attached to a GPI anchor via a phosphoethanolamine_GPIR_complex | 6-O-2-O-((2-aminoethyl)phosphoryl)-alpha-D-mannosyl-(1-2)-{alpha-D-mannosyl-2-O-((2-aminoethyl)phosphoryl)-(1-2)-alpha-D-mannosyl-(1-6)-2-O-((2-aminoethyl)phosphoryl)-alpha-D-mannosyl-(1-4)-alpha-D-glucosaminyl}-O-acyl-1-phosphatidyl-1D-myo-inositol [endoplasmic reticulum] + KLMA_40003 [endoplasmic reticulum] → H2O[endoplasmic reticulum] + KLMA_40003_GPI_G1 [endoplasmic reticulum] | several | - | - | -
KLMA_40003_GPI_removes the acyl chain from the inositol_Bst1p | KLMA_40003_GPI_G1 [endoplasmic reticulum] → palmitate [endoplasmic reticulum membrane] + KLMA_40003_GPI_G2 [endoplasmic reticulum] | several | - | - | -
KLMA_60327_M9_ER demanosylation_s_ERAD3A_sec_Mns1p_complex | 2 H2O[endoplasmic reticulum] + KLMA_60327_M9_misf_G1 [endoplasmic reticulum] → 2 D-mannose [endoplasmic reticulum] + KLMA_60327_M9_misf_G2 [endoplasmic reticulum] | several | - | - | -
KLMA_60327_M9_ERNG_FL_NG_Htm1p_Pdi1P complex ER demanosylation | 2 H2O[endoplasmic reticulum] + KLMA_60327_M9_misf_G2 [endoplasmic reticulum] → 2 D-mannose [endoplasmic reticulum] + KLMA_60327_M9_misf_G3 [endoplasmic reticulum] | several | - | - | -
KLMA 60327 M9 cycle accumulation sec acc kar2p complex | 170 H2O[endoplasmic reticulum] + 170 ATP [endoplasmic reticulum] + KLMA_60327_M9_misf2 [endoplasmic reticulum] → 170 H+[endoplasmic reticulum] + 170 phosphate [endoplasmic reticulum] + 170 ADP [endoplasmic reticulum] + KLMA_60327_M9_misfolding_acc [endoplasmic reticulum] | several | - | - | -
KLMA 60338 ERAD misfold sec Kar2p complex | 9 H2O[endoplasmic reticulum] + 9 ATP [endoplasmic reticulum] + KLMA_60338 [endoplasmic reticulum] → 9 H+[endoplasmic reticulum] + 9 phosphate [endoplasmic reticulum] + 9 ADP [endoplasmic reticulum] + KLMA_60338_misf [endoplasmic reticulum] | several | - | - | -
KLMA 60338 cycle accumulation sec acc kar2p complex | 90 H2O[endoplasmic reticulum] + 90 ATP [endoplasmic reticulum] + KLMA_60338_misf2 [endoplasmic reticulum] → 90 H+[endoplasmic reticulum] + 90 phosphate [endoplasmic reticulum] + 90 ADP [endoplasmic reticulum] + KLMA_60338_misfolding_acc [endoplasmic reticulum] | several | - | - | -
KLMA_60338_COPII_TransM_ERGL1B_sec_Sec12p_Sar1p_Sec23p_Sec24p_Bet1p_Bos1p_complex Pre budding complex forming for soluble proteins | H2O[endoplasmic reticulum] + GTP [endoplasmic reticulum] + KLMA_60338 [endoplasmic reticulum] → H+[endoplasmic reticulum] + GDP [endoplasmic reticulum] + phosphate [endoplasmic reticulum] + KLMA_60338_COP_coated [endoplasmic reticulum] | several | - | - | -
KLMA_60338_COPII_common_ERGLA_Sec12p_Sar1p_Sec23p_Sec24p_Erv29p COPII formation | KLMA_60338_COP_coated [endoplasmic reticulum] → KLMA 60338 COP coated [cytoplasm] | several | - | - | -
KLMA_60338_COPII_common_ERGLA_Ypt1p_Uso1p_bug1p_Bet3p_Bet5p_Trs20p_Trs23p_Trs31p_Trs33p COPII fusion | H2O [cytoplasm] + GTP [cytoplasm] + KLMA 60338 COP coated [cytoplasm] → H+ [cytoplasm] + phosphate [cytoplasm] + GDP [cytoplasm] + KLMA_60338[Golgi] [Golgi] | several | - | - | -
KLMA_60361_ERNG_FLI_NG_Cwh41p_complex ER Glycan trimming I | 3 H2O[endoplasmic reticulum] + KLMA_60361_G3M9 [endoplasmic reticulum] → 3 D-glucose[endoplasmic reticulum] + KLMA_60361_G2M9 [endoplasmic reticulum] | several | - | - | -
KLMA_60361_ERNG_FLII_NG_Rot2p_complex ER Glycan trimming II | 3 H2O[endoplasmic reticulum] + KLMA_60361_G2M9 [endoplasmic reticulum] → 3 D-glucose[endoplasmic reticulum] + KLMA_60361_G1M9 [endoplasmic reticulum] | several | - | - | -
KLMA_60361_ERNG_FLIII_NG_Rot2p_complex ER Glycan trimming III | 3 H2O[endoplasmic reticulum] + KLMA_60361_G1M9 [endoplasmic reticulum] → 3 D-glucose[endoplasmic reticulum] + KLMA_60361_M9 [endoplasmic reticulum] | several | - | - | -
KLMA_60361_ERNG_FLIV_NG_Mns1p_complex ER demanosylation I | 3 H2O[endoplasmic reticulum] + KLMA_60361_M9 [endoplasmic reticulum] → 3 D-mannose [endoplasmic reticulum] + KLMA_60361_M8 [endoplasmic reticulum] | several | - | - | -
KLMA_60361_M8_COPII_TransM_ERGL1B_sec_Sec12p_Sar1p_Sec23p_Sec24p_Bet1p_Bos1p_complex Pre budding complex forming for soluble proteins | H2O[endoplasmic reticulum] + GTP [endoplasmic reticulum] + KLMA_60361_M8 [endoplasmic reticulum] → H+[endoplasmic reticulum] + GDP [endoplasmic reticulum] + phosphate [endoplasmic reticulum] + KLMA_60361_M8_COP_coated [endoplasmic reticulum] | several | - | - | -
KLMA_60361_M8_COPII_common_ERGLA_Sec12p_Sar1p_Sec23p_Sec24p_Erv29p COPII formation | KLMA_60361_M8_COP_coated [endoplasmic reticulum] → KLMA 60361 M8 COP coated [cytoplasm] | several | - | - | -
KLMA_60361_M8_COPII_common_ERGLA_Ypt1p_Uso1p_bug1p_Bet3p_Bet5p_Trs20p_Trs23p_Trs31p_Trs33p COPII fusion | H2O [cytoplasm] + GTP [cytoplasm] + KLMA 60361 M8 COP coated [cytoplasm] → H+ [cytoplasm] + phosphate [cytoplasm] + GDP [cytoplasm] + KLMA 60361 M8[Golgi] [Golgi] | several | - | - | -
KLMA 60361 M9 ERAD misfold sec Kar2p complex | 15 H2O[endoplasmic reticulum] + 15 ATP [endoplasmic reticulum] + KLMA_60361_M9 [endoplasmic reticulum] → 15 H+[endoplasmic reticulum] + 15 phosphate [endoplasmic reticulum] + 15 ADP [endoplasmic reticulum] + KLMA_60361_M9_misf [endoplasmic reticulum] | several | - | - | -
KLMA_60361_M9_ER demanosylation_s_ERAD3A_sec_Mns1p_complex | 3 H2O[endoplasmic reticulum] + KLMA_60361_M9_misf_G1 [endoplasmic reticulum] → 3 D-mannose [endoplasmic reticulum] + KLMA_60361_M9_misf_G2 [endoplasmic reticulum] | several | - | - | -
KLMA_60361_M9_ERNG_FL_NG_Htm1p_Pdi1P complex ER demanosylation | 3 H2O[endoplasmic reticulum] + KLMA_60361_M9_misf_G2 [endoplasmic reticulum] → 3 D-mannose [endoplasmic reticulum] + KLMA_60361_M9_misf_G3 [endoplasmic reticulum] | several | - | - | -
KLMA 60361 M9 cycle accumulation sec acc kar2p complex | 150 H2O[endoplasmic reticulum] + 150 ATP [endoplasmic reticulum] + KLMA_60361_M9_misf2 [endoplasmic reticulum] → 150 H+[endoplasmic reticulum] + 150 phosphate [endoplasmic reticulum] + 150 ADP [endoplasmic reticulum] + KLMA_60361_M9_misfolding_acc [endoplasmic reticulum] | several | - | - | -
KLMA 60370 ERAD misfold sec Kar2p complex | 3 H2O[endoplasmic reticulum] + 3 ATP [endoplasmic reticulum] + KLMA_60370 [endoplasmic reticulum] → 3 H+[endoplasmic reticulum] + 3 phosphate [endoplasmic reticulum] + 3 ADP [endoplasmic reticulum] + KLMA_60370_misf [endoplasmic reticulum] | several | - | - | -
KLMA 60370 cycle accumulation sec acc kar2p complex | 30 H2O[endoplasmic reticulum] + 30 ATP [endoplasmic reticulum] + KLMA_60370_misf2 [endoplasmic reticulum] → 30 H+[endoplasmic reticulum] + 30 phosphate [endoplasmic reticulum] + 30 ADP [endoplasmic reticulum] + KLMA_60370_misfolding_acc [endoplasmic reticulum] | several | - | - | -
KLMA_60370_COPII_TransM_ERGL1B_sec_Sec12p_Sar1p_Sec23p_Sec24p_Bet1p_Bos1p_complex Pre budding complex forming for soluble proteins | H2O[endoplasmic reticulum] + GTP [endoplasmic reticulum] + KLMA_60370 [endoplasmic reticulum] → H+[endoplasmic reticulum] + GDP [endoplasmic reticulum] + phosphate [endoplasmic reticulum] + KLMA_60370_COP_coated [endoplasmic reticulum] | several | - | - | -
KLMA_60370_COPII_common_ERGLA_Sec12p_Sar1p_Sec23p_Sec24p_Erv29p COPII formation | KLMA_60370_COP_coated [endoplasmic reticulum] → KLMA 60370 COP coated [cytoplasm] | several | - | - | -
KLMA_60370_COPII_common_ERGLA_Ypt1p_Uso1p_bug1p_Bet3p_Bet5p_Trs20p_Trs23p_Trs31p_Trs33p COPII fusion | H2O [cytoplasm] + GTP [cytoplasm] + KLMA 60370 COP coated [cytoplasm] → H+ [cytoplasm] + phosphate [cytoplasm] + GDP [cytoplasm] + KLMA_60370[Golgi] [Golgi] | several | - | - | -
KLMA 60414 ERAD misfold sec Kar2p complex | 13 H2O[endoplasmic reticulum] + 13 ATP [endoplasmic reticulum] + KLMA_60414 [endoplasmic reticulum] → 13 H+[endoplasmic reticulum] + 13 phosphate [endoplasmic reticulum] + 13 ADP [endoplasmic reticulum] + KLMA_60414_misf [endoplasmic reticulum] | several | - | - | -
KLMA 60414 cycle accumulation sec acc kar2p complex | 130 H2O[endoplasmic reticulum] + 130 ATP [endoplasmic reticulum] + KLMA_60414_misf2 [endoplasmic reticulum] → 130 H+[endoplasmic reticulum] + 130 phosphate [endoplasmic reticulum] + 130 ADP [endoplasmic reticulum] + KLMA_60414_misfolding_acc [endoplasmic reticulum] | several | - | - | -
KLMA_60414_COPII_TransM_ERGL1B_sec_Sec12p_Sar1p_Sec23p_Sec24p_Bet1p_Bos1p_complex Pre budding complex forming for soluble proteins | H2O[endoplasmic reticulum] + GTP [endoplasmic reticulum] + KLMA_60414 [endoplasmic reticulum] → H+[endoplasmic reticulum] + GDP [endoplasmic reticulum] + phosphate [endoplasmic reticulum] + KLMA_60414_COP_coated [endoplasmic reticulum] | several | - | - | -
KLMA_60414_COPII_common_ERGLA_Sec12p_Sar1p_Sec23p_Sec24p_Erv29p COPII formation | KLMA_60414_COP_coated [endoplasmic reticulum] → KLMA 60414 COP coated [cytoplasm] | several | - | - | -
KLMA_60414_COPII_common_ERGLA_Ypt1p_Uso1p_bug1p_Bet3p_Bet5p_Trs20p_Trs23p_Trs31p_Trs33p COPII fusion | H2O [cytoplasm] + GTP [cytoplasm] + KLMA 60414 COP coated [cytoplasm] → H+ [cytoplasm] + phosphate [cytoplasm] + GDP [cytoplasm] + KLMA_60414[Golgi] [Golgi] | several | - | - | -
KLMA_60417_ERNG_FLI_NG_Cwh41p_complex ER Glycan trimming I | H2O[endoplasmic reticulum] + KLMA_60417_G3M9 [endoplasmic reticulum] → D-glucose[endoplasmic reticulum] + KLMA_60417_G2M9 [endoplasmic reticulum] | several | - | - | -
KLMA_60417_ERNG_FLII_NG_Rot2p_complex ER Glycan trimming II | H2O[endoplasmic reticulum] + KLMA_60417_G2M9 [endoplasmic reticulum] → D-glucose[endoplasmic reticulum] + KLMA_60417_G1M9 [endoplasmic reticulum] | several | - | - | -
KLMA_60417_ERNG_FLIII_NG_Rot2p_complex ER Glycan trimming III | H2O[endoplasmic reticulum] + KLMA_60417_G1M9 [endoplasmic reticulum] → D-glucose[endoplasmic reticulum] + KLMA_60417_M9 [endoplasmic reticulum] | several | - | - | -
KLMA_60417_ERNG_FLIV_NG_Mns1p_complex ER demanosylation I | H2O[endoplasmic reticulum] + KLMA_60417_M9 [endoplasmic reticulum] → D-mannose [endoplasmic reticulum] + KLMA_60417_M8 [endoplasmic reticulum] | several | - | - | -
KLMA_60417_M8_s_COPII_normal_ERGL1A_sec_Sec12p_Sar1p_Sec23p_Sec24p_Erv29p_Bet1p_Bos1p_complex Pre budding complex forming for soluble proteins | H2O[endoplasmic reticulum] + GTP [endoplasmic reticulum] + KLMA_60417_M8 [endoplasmic reticulum] → H+[endoplasmic reticulum] + GDP [endoplasmic reticulum] + phosphate [endoplasmic reticulum] + KLMA_60417_M8_COP_coated [endoplasmic reticulum] | several | - | - | -
KLMA_60417_M8_COPII_common_ERGLA_Sec12p_Sar1p_Sec23p_Sec24p_Erv29p COPII formation | KLMA_60417_M8_COP_coated [endoplasmic reticulum] → KLMA 60417 M8 COP coated [cytoplasm] | several | - | - | -
KLMA_60417_M8_COPII_common_ERGLA_Ypt1p_Uso1p_bug1p_Bet3p_Bet5p_Trs20p_Trs23p_Trs31p_Trs33p COPII fusion | H2O [cytoplasm] + GTP [cytoplasm] + KLMA 60417 M8 COP coated [cytoplasm] → H+ [cytoplasm] + phosphate [cytoplasm] + GDP [cytoplasm] + KLMA 60417 M8[Golgi] [Golgi] | several | - | - | -
KLMA 60417 M9 ERAD misfold sec Kar2p complex | 13 H2O[endoplasmic reticulum] + 13 ATP [endoplasmic reticulum] + KLMA_60417_M9 [endoplasmic reticulum] → 13 H+[endoplasmic reticulum] + 13 phosphate [endoplasmic reticulum] + 13 ADP [endoplasmic reticulum] + KLMA_60417_M9_misf [endoplasmic reticulum] | several | - | - | -
KLMA_60417_M9_ER demanosylation_s_ERAD3A_sec_Mns1p_complex | H2O[endoplasmic reticulum] + KLMA_60417_M9_misf_G1 [endoplasmic reticulum] → D-mannose [endoplasmic reticulum] + KLMA_60417_M9_misf_G2 [endoplasmic reticulum] | several | - | - | -
KLMA_60417_M9_ERNG_FL_NG_Htm1p_Pdi1P complex ER demanosylation | H2O[endoplasmic reticulum] + KLMA_60417_M9_misf_G2 [endoplasmic reticulum] → D-mannose [endoplasmic reticulum] + KLMA_60417_M9_misf_G3 [endoplasmic reticulum] | several | - | - | -
KLMA 60417 M9 cycle accumulation sec acc kar2p complex | 130 H2O[endoplasmic reticulum] + 130 ATP [endoplasmic reticulum] + KLMA_60417_M9_misf2 [endoplasmic reticulum] → 130 H+[endoplasmic reticulum] + 130 phosphate [endoplasmic reticulum] + 130 ADP [endoplasmic reticulum] + KLMA_60417_M9_misfolding_acc [endoplasmic reticulum] | several | - | - | -
KLMA_60419_GPI_removal of the unsaturated acyl chain at the sn-2 position of diacylglycerol to form lyso-GPI_Per1p | H2O[endoplasmic reticulum] + KLMA_60419_GPI_G2 [endoplasmic reticulum] → oleate [endoplasmic reticulum] + KLMA_60419_GPI_G3 [endoplasmic reticulum] | several | - | - | -
KLMA_60419_GPI_G6_OG_M1_M9_ER demanosylation_s_ERAD3A_sec_Mns1p_complex | 9 H2O[endoplasmic reticulum] + KLMA_60419_GPI_G6_OG_M1_M9_misf_G1 [endoplasmic reticulum] → 9 D-mannose [endoplasmic reticulum] + KLMA_60419_GPI_G6_OG_M1_M9_misf_G2 [endoplasmic reticulum] | several | - | - | -
KLMA_60419_GPI_G6_OG_M1_M9_ERNG_FL_NG_Htm1p_Pdi1P complex ER demanosylation | 9 H2O[endoplasmic reticulum] + KLMA_60419_GPI_G6_OG_M1_M9_misf_G2 [endoplasmic reticulum] → 9 D-mannose [endoplasmic reticulum] + KLMA_60419_GPI_G6_OG_M1_M9_misf_G3 [endoplasmic reticulum] | several | - | - | -
KLMA 60419 GPI G6 OG M1 M9 GPImisfoldII | H2O[endoplasmic reticulum] + KLMA_60419_GPI_G6_OG_M1_M9_misf_G3 [endoplasmic reticulum] → 6-O-2-O-alpha-D-mannosyl-(1-2)-{alpha-D-mannosyl-2-O-((2-aminoethyl)phosphoryl)-(1-2)-alpha-D-mannosyl-(1-6)-2-O-((2-aminoethyl)phosphoryl)-alpha-D-mannosyl-(1-4)-alpha-D-glucosaminyl}-O-inositol-P-ceramide C (C26) [endoplasmic reticulum] + KLMA_60419_GPI_G6_OG_M1_M9_misf_G4 [endoplasmic reticulum] | several | - | - | -
KLMA 60419 GPI G6 OG M1 M9 cycle accumulation sec acc kar2p complex | 130 H2O[endoplasmic reticulum] + 130 ATP [endoplasmic reticulum] + KLMA_60419_GPI_G6_OG_M1_M9_misf2 [endoplasmic reticulum] → 130 H+[endoplasmic reticulum] + 130 phosphate [endoplasmic reticulum] + 130 ADP [endoplasmic reticulum] + KLMA_60419_GPI_G6_OG_M1_M9_misfolding_acc [endoplasmic reticulum] | several | - | - | -
KLMA_60420_DSB_PDI_BIP_NEFS_complex Formation of folding complex with Kar2ATP and disulfide bond formation | 12.325 H2O[endoplasmic reticulum] + 12.325 ATP [endoplasmic reticulum] + KLMA_60420 [endoplasmic reticulum] → 12.325 H+[endoplasmic reticulum] + 12.325 phosphate [endoplasmic reticulum] + 12.325 ADP [endoplasmic reticulum] + KLMA_60420_Kar2ATPcplx [endoplasmic reticulum] | several | - | - | -
KLMA 60420 DSB ERAD misfold sec Kar2p complex | 12 H2O[endoplasmic reticulum] + 12 ATP [endoplasmic reticulum] + KLMA_60420_DSB [endoplasmic reticulum] → 12 H+[endoplasmic reticulum] + 12 phosphate [endoplasmic reticulum] + 12 ADP [endoplasmic reticulum] + KLMA_60420_DSB_misf [endoplasmic reticulum] | several | - | - | -
KLMA_60420_DSB_s_COPII_normal_ERGL1A_sec_Sec12p_Sar1p_Sec23p_Sec24p_Erv29p_Bet1p_Bos1p_complex Pre budding complex forming for soluble proteins | H2O[endoplasmic reticulum] + GTP [endoplasmic reticulum] + KLMA_60420_DSB [endoplasmic reticulum] → H+[endoplasmic reticulum] + GDP [endoplasmic reticulum] + phosphate [endoplasmic reticulum] + KLMA_60420_DSB_COP_coated [endoplasmic reticulum] | several | - | - | -
KLMA_60420_DSB_COPII_common_ERGLA_Sec12p_Sar1p_Sec23p_Sec24p_Erv29p COPII formation | KLMA_60420_DSB_COP_coated [endoplasmic reticulum] → KLMA 60420 DSB COP coated [cytoplasm] | several | - | - | -
KLMA_60420_DSB_COPII_common_ERGLA_Ypt1p_Uso1p_bug1p_Bet3p_Bet5p_Trs20p_Trs23p_Trs31p_Trs33p COPII fusion | H2O [cytoplasm] + GTP [cytoplasm] + KLMA 60420 DSB COP coated [cytoplasm] → H+ [cytoplasm] + phosphate [cytoplasm] + GDP [cytoplasm] + KLMA 60420 DSB[Golgi] [Golgi] | several | - | - | -
KLMA_60426_ERNG_FLI_NG_Cwh41p_complex ER Glycan trimming I | 3 H2O[endoplasmic reticulum] + KLMA_60426_G3M9 [endoplasmic reticulum] → 3 D-glucose[endoplasmic reticulum] + KLMA_60426_G2M9 [endoplasmic reticulum] | several | - | - | -
KLMA_60426_ERNG_FLII_NG_Rot2p_complex ER Glycan trimming II | 3 H2O[endoplasmic reticulum] + KLMA_60426_G2M9 [endoplasmic reticulum] → 3 D-glucose[endoplasmic reticulum] + KLMA_60426_G1M9 [endoplasmic reticulum] | several | - | - | -
KLMA_60426_ERNG_FLIII_NG_Rot2p_complex ER Glycan trimming III | 3 H2O[endoplasmic reticulum] + KLMA_60426_G1M9 [endoplasmic reticulum] → 3 D-glucose[endoplasmic reticulum] + KLMA_60426_M9 [endoplasmic reticulum] | several | - | - | -
KLMA_60426_ERNG_FLIV_NG_Mns1p_complex ER demanosylation I | 3 H2O[endoplasmic reticulum] + KLMA_60426_M9 [endoplasmic reticulum] → 3 D-mannose [endoplasmic reticulum] + KLMA_60426_M8 [endoplasmic reticulum] | several | - | - | -
KLMA_60426_M8_COPII_TransM_ERGL1B_sec_Sec12p_Sar1p_Sec23p_Sec24p_Bet1p_Bos1p_complex Pre budding complex forming for soluble proteins | H2O[endoplasmic reticulum] + GTP [endoplasmic reticulum] + KLMA_60426_M8 [endoplasmic reticulum] → H+[endoplasmic reticulum] + GDP [endoplasmic reticulum] + phosphate [endoplasmic reticulum] + KLMA_60426_M8_COP_coated [endoplasmic reticulum] | several | - | - | -
KLMA_60426_M8_COPII_common_ERGLA_Sec12p_Sar1p_Sec23p_Sec24p_Erv29p COPII formation | KLMA_60426_M8_COP_coated [endoplasmic reticulum] → KLMA 60426 M8 COP coated [cytoplasm] | several | - | - | -
KLMA_60426_M8_COPII_common_ERGLA_Ypt1p_Uso1p_bug1p_Bet3p_Bet5p_Trs20p_Trs23p_Trs31p_Trs33p COPII fusion | H2O [cytoplasm] + GTP [cytoplasm] + KLMA 60426 M8 COP coated [cytoplasm] → H+ [cytoplasm] + phosphate [cytoplasm] + GDP [cytoplasm] + KLMA 60426 M8[Golgi] [Golgi] | several | - | - | -
KLMA 60426 M9 ERAD misfold sec Kar2p complex | 10 H2O[endoplasmic reticulum] + 10 ATP [endoplasmic reticulum] + KLMA_60426_M9 [endoplasmic reticulum] → 10 H+[endoplasmic reticulum] + 10 phosphate [endoplasmic reticulum] + 10 ADP [endoplasmic reticulum] + KLMA_60426_M9_misf [endoplasmic reticulum] | several | - | - | -
KLMA_60426_M9_ER demanosylation_s_ERAD3A_sec_Mns1p_complex | 3 H2O[endoplasmic reticulum] + KLMA_60426_M9_misf_G1 [endoplasmic reticulum] → 3 D-mannose [endoplasmic reticulum] + KLMA_60426_M9_misf_G2 [endoplasmic reticulum] | several | - | - | -
KLMA_60426_M9_ERNG_FL_NG_Htm1p_Pdi1P complex ER demanosylation | 3 H2O[endoplasmic reticulum] + KLMA_60426_M9_misf_G2 [endoplasmic reticulum] → 3 D-mannose [endoplasmic reticulum] + KLMA_60426_M9_misf_G3 [endoplasmic reticulum] | several | - | - | -
KLMA 60426 M9 cycle accumulation sec acc kar2p complex | 100 H2O[endoplasmic reticulum] + 100 ATP [endoplasmic reticulum] + KLMA_60426_M9_misf2 [endoplasmic reticulum] → 100 H+[endoplasmic reticulum] + 100 phosphate [endoplasmic reticulum] + 100 ADP [endoplasmic reticulum] + KLMA_60426_M9_misfolding_acc [endoplasmic reticulum] | several | - | - | -
KLMA_60455_OG_M1_ERNG_FLI_NG_Cwh41p_complex ER Glycan trimming I | 6 H2O[endoplasmic reticulum] + KLMA_60455_OG_M1_G3M9 [endoplasmic reticulum] → 6 D-glucose[endoplasmic reticulum] + KLMA_60455_OG_M1_G2M9 [endoplasmic reticulum] | several | - | - | -
KLMA_60455_OG_M1_ERNG_FLII_NG_Rot2p_complex ER Glycan trimming II | 6 H2O[endoplasmic reticulum] + KLMA_60455_OG_M1_G2M9 [endoplasmic reticulum] → 6 D-glucose[endoplasmic reticulum] + KLMA_60455_OG_M1_G1M9 [endoplasmic reticulum] | several | - | - | -
KLMA_60455_OG_M1_ERNG_FLIII_NG_Rot2p_complex ER Glycan trimming III | 6 H2O[endoplasmic reticulum] + KLMA_60455_OG_M1_G1M9 [endoplasmic reticulum] → 6 D-glucose[endoplasmic reticulum] + KLMA_60455_OG_M1_M9 [endoplasmic reticulum] | several | - | - | -
KLMA_60455_OG_M1_ERNG_FLIV_NG_Mns1p_complex ER demanosylation I | 6 H2O[endoplasmic reticulum] + KLMA_60455_OG_M1_M9 [endoplasmic reticulum] → 6 D-mannose [endoplasmic reticulum] + KLMA_60455_OG_M1_M8 [endoplasmic reticulum] | several | - | - | -
KLMA_60455_OG_M1_M8_COPII_TransM_ERGL1B_sec_Sec12p_Sar1p_Sec23p_Sec24p_Bet1p_Bos1p_complex Pre budding complex forming for soluble proteins | H2O[endoplasmic reticulum] + GTP [endoplasmic reticulum] + KLMA_60455_OG_M1_M8 [endoplasmic reticulum] → H+[endoplasmic reticulum] + GDP [endoplasmic reticulum] + phosphate [endoplasmic reticulum] + KLMA_60455_OG_M1_M8_COP_coated [endoplasmic reticulum] | several | - | - | -
KLMA_60455_OG_M1_M8_COPII_common_ERGLA_Sec12p_Sar1p_Sec23p_Sec24p_Erv29p COPII formation | KLMA_60455_OG_M1_M8_COP_coated [endoplasmic reticulum] → KLMA 60455 OG M1 M8 COP coated [cytoplasm] | several | - | - | -
KLMA_60455_OG_M1_M8_COPII_common_ERGLA_Ypt1p_Uso1p_bug1p_Bet3p_Bet5p_Trs20p_Trs23p_Trs31p_Trs33p COPII fusion | H2O [cytoplasm] + GTP [cytoplasm] + KLMA 60455 OG M1 M8 COP coated [cytoplasm] → H+ [cytoplasm] + phosphate [cytoplasm] + GDP [cytoplasm] + KLMA 60455 OG M1 M8[Golgi] [Golgi] | several | - | - | -
KLMA 60455 OG M1 M9 ERAD misfold sec Kar2p complex | 16 H2O[endoplasmic reticulum] + 16 ATP [endoplasmic reticulum] + KLMA_60455_OG_M1_M9 [endoplasmic reticulum] → 16 H+[endoplasmic reticulum] + 16 phosphate [endoplasmic reticulum] + 16 ADP [endoplasmic reticulum] + KLMA_60455_OG_M1_M9_misf [endoplasmic reticulum] | several | - | - | -
KLMA_40070_GPI_the luminal part of the protein is attached to a GPI anchor via a phosphoethanolaminethe luminal part of the protein is attached to a GPI anchor via a phosphoethanolamine_GPIR_complex | 6-O-2-O-((2-aminoethyl)phosphoryl)-alpha-D-mannosyl-(1-2)-{alpha-D-mannosyl-2-O-((2-aminoethyl)phosphoryl)-(1-2)-alpha-D-mannosyl-(1-6)-2-O-((2-aminoethyl)phosphoryl)-alpha-D-mannosyl-(1-4)-alpha-D-glucosaminyl}-O-acyl-1-phosphatidyl-1D-myo-inositol [endoplasmic reticulum] + KLMA_40070 [endoplasmic reticulum] → H2O[endoplasmic reticulum] + KLMA_40070_GPI_G1 [endoplasmic reticulum] | several | - | - | -
KLMA_40070_GPI_removes the acyl chain from the inositol_Bst1p | KLMA_40070_GPI_G1 [endoplasmic reticulum] → palmitate [endoplasmic reticulum membrane] + KLMA_40070_GPI_G2 [endoplasmic reticulum] | several | - | - | -
KLMA_60455_OG_M1_M9_ER demanosylation_s_ERAD3A_sec_Mns1p_complex | 6 H2O[endoplasmic reticulum] + KLMA_60455_OG_M1_M9_misf_G1 [endoplasmic reticulum] → 6 D-mannose [endoplasmic reticulum] + KLMA_60455_OG_M1_M9_misf_G2 [endoplasmic reticulum] | several | - | - | -
KLMA_60455_OG_M1_M9_ERNG_FL_NG_Htm1p_Pdi1P complex ER demanosylation | 6 H2O[endoplasmic reticulum] + KLMA_60455_OG_M1_M9_misf_G2 [endoplasmic reticulum] → 6 D-mannose [endoplasmic reticulum] + KLMA_60455_OG_M1_M9_misf_G3 [endoplasmic reticulum] | several | - | - | -
KLMA 60455 OG M1 M9 cycle accumulation sec acc kar2p complex | 160 H2O[endoplasmic reticulum] + 160 ATP [endoplasmic reticulum] + KLMA_60455_OG_M1_M9_misf2 [endoplasmic reticulum] → 160 H+[endoplasmic reticulum] + 160 phosphate [endoplasmic reticulum] + 160 ADP [endoplasmic reticulum] + KLMA_60455_OG_M1_M9_misfolding_acc [endoplasmic reticulum] | several | - | - | -
KLMA 60457 ERAD misfold sec Kar2p complex | 6 H2O[endoplasmic reticulum] + 6 ATP [endoplasmic reticulum] + KLMA_60457 [endoplasmic reticulum] → 6 H+[endoplasmic reticulum] + 6 phosphate [endoplasmic reticulum] + 6 ADP [endoplasmic reticulum] + KLMA_60457_misf [endoplasmic reticulum] | several | - | - | -
KLMA 60457 cycle accumulation sec acc kar2p complex | 60 H2O[endoplasmic reticulum] + 60 ATP [endoplasmic reticulum] + KLMA_60457_misf2 [endoplasmic reticulum] → 60 H+[endoplasmic reticulum] + 60 phosphate [endoplasmic reticulum] + 60 ADP [endoplasmic reticulum] + KLMA_60457_misfolding_acc [endoplasmic reticulum] | several | - | - | -
KLMA_60457_s_COPII_normal_ERGL1A_sec_Sec12p_Sar1p_Sec23p_Sec24p_Erv29p_Bet1p_Bos1p_complex Pre budding complex forming for soluble proteins | H2O[endoplasmic reticulum] + GTP [endoplasmic reticulum] + KLMA_60457 [endoplasmic reticulum] → H+[endoplasmic reticulum] + GDP [endoplasmic reticulum] + phosphate [endoplasmic reticulum] + KLMA_60457_COP_coated [endoplasmic reticulum] | several | - | - | -
KLMA_60457_COPII_common_ERGLA_Sec12p_Sar1p_Sec23p_Sec24p_Erv29p COPII formation | KLMA_60457_COP_coated [endoplasmic reticulum] → KLMA 60457 COP coated [cytoplasm] | several | - | - | -
KLMA_60457_COPII_common_ERGLA_Ypt1p_Uso1p_bug1p_Bet3p_Bet5p_Trs20p_Trs23p_Trs31p_Trs33p COPII fusion | H2O [cytoplasm] + GTP [cytoplasm] + KLMA 60457 COP coated [cytoplasm] → H+ [cytoplasm] + phosphate [cytoplasm] + GDP [cytoplasm] + KLMA_60457[Golgi] [Golgi] | several | - | - | -
KLMA 60465 ERAD misfold sec Kar2p complex | 21 H2O[endoplasmic reticulum] + 21 ATP [endoplasmic reticulum] + KLMA_60465 [endoplasmic reticulum] → 21 H+[endoplasmic reticulum] + 21 phosphate [endoplasmic reticulum] + 21 ADP [endoplasmic reticulum] + KLMA_60465_misf [endoplasmic reticulum] | several | - | - | -
KLMA 60465 cycle accumulation sec acc kar2p complex | 210 H2O[endoplasmic reticulum] + 210 ATP [endoplasmic reticulum] + KLMA_60465_misf2 [endoplasmic reticulum] → 210 H+[endoplasmic reticulum] + 210 phosphate [endoplasmic reticulum] + 210 ADP [endoplasmic reticulum] + KLMA_60465_misfolding_acc [endoplasmic reticulum] | several | - | - | -
KLMA_60465_COPII_TransM_ERGL1B_sec_Sec12p_Sar1p_Sec23p_Sec24p_Bet1p_Bos1p_complex Pre budding complex forming for soluble proteins | H2O[endoplasmic reticulum] + GTP [endoplasmic reticulum] + KLMA_60465 [endoplasmic reticulum] → H+[endoplasmic reticulum] + GDP [endoplasmic reticulum] + phosphate [endoplasmic reticulum] + KLMA_60465_COP_coated [endoplasmic reticulum] | several | - | - | -
KLMA_60465_COPII_common_ERGLA_Sec12p_Sar1p_Sec23p_Sec24p_Erv29p COPII formation | KLMA_60465_COP_coated [endoplasmic reticulum] → KLMA 60465 COP coated [cytoplasm] | several | - | - | -
KLMA_60465_COPII_common_ERGLA_Ypt1p_Uso1p_bug1p_Bet3p_Bet5p_Trs20p_Trs23p_Trs31p_Trs33p COPII fusion | H2O [cytoplasm] + GTP [cytoplasm] + KLMA 60465 COP coated [cytoplasm] → H+ [cytoplasm] + phosphate [cytoplasm] + GDP [cytoplasm] + KLMA_60465[Golgi] [Golgi] | several | - | - | -
KLMA 60506 ERAD misfold sec Kar2p complex | 9 H2O[endoplasmic reticulum] + 9 ATP [endoplasmic reticulum] + KLMA_60506 [endoplasmic reticulum] → 9 H+[endoplasmic reticulum] + 9 phosphate [endoplasmic reticulum] + 9 ADP [endoplasmic reticulum] + KLMA_60506_misf [endoplasmic reticulum] | several | - | - | -